Reactions with no subsystem in an organism or community that the file does not name (part 37 of 106)
Subsystem of modelKMX_PHO (edkerk/pcSecYeastSpecies), a genome-scale metabolic model of an organism or community that the file does not name. It holds 17128 reactions and 738 genes.

8084. KLMA_80238_ER no real function4
   KLMA_80238_misf_G2 → KLMA_80238_misf_G3  (endoplasmic reticulum)

8085. KLMA 80238 GPImisfoldII
   KLMA_80238_misf_G3 → KLMA_80238_misf_G4  (endoplasmic reticulum)

8086. KLMA_80238_Survaliancecplx formation of misfoled protein_Yos9p_Hrd3p_Hrd1p_Usa1p_Der1p
   KLMA_80238_misf_G4 → KLMA_80238_misf_G5  (endoplasmic reticulum)

8087. KLMA 80238 ERAD sec Dsk2p Rad23p Uba1p complex
   KLMA 80238 misf G6 → KLMA 80238 misfolding  (cytoplasm)

8088. KLMA_80238_degradation_misfolding_c
   KLMA 80238 misfolding → KLMA 80238 subunit  (cytoplasm)

8089. r_KLMA_80238_subunit_degradation
   373 ATP + 373 H2O + KLMA 80238 subunit → 373 H+ + 373 ADP + 373 phosphate + 20 L-glycine + 21 L-serine + 17 L-glutamate + 11 L-glutamine + 25 L-aspartate + 15 L-alanine + 15 L-asparagine + 11 L-arginine + 14 L-threonine + 5 L-cysteine + 7 L-tryptophan + 7 L-methionine + 18 L-leucine + 17 L-valine + 10 L-isoleucine + 21 L-lysine + 24 L-proline + 7 L-histidine + 14 L-phenylalanine + 9 L-tyrosine  (cytoplasm)

8090. KLMA_80238_cycle_accumulation
   KLMA_80238_misf → KLMA_80238_misf2  (endoplasmic reticulum)

8091. KLMA_80238 Mature
   KLMA_80238[Golgi] → KLMA 80238 mature[Golgi]  (Golgi)

8092. KLMA_80273_ERAD2B
   KLMA_80273_misf → KLMA_80273_misf_G1  (endoplasmic reticulum)

8093. KLMA_80273_ER no real function3
   KLMA_80273_misf_G1 → KLMA_80273_misf_G2  (endoplasmic reticulum)

8094. KLMA_80273_ER no real function4
   KLMA_80273_misf_G2 → KLMA_80273_misf_G3  (endoplasmic reticulum)

8095. KLMA 80273 GPImisfoldII
   KLMA_80273_misf_G3 → KLMA_80273_misf_G4  (endoplasmic reticulum)

8096. KLMA_80273_Survaliancecplx formation of misfoled protein_Yos9p_Hrd3p_Hrd1p_Usa1p_Der1p
   KLMA_80273_misf_G4 → KLMA_80273_misf_G5  (endoplasmic reticulum)

8097. KLMA 80273 ERAD sec Dsk2p Rad23p Uba1p complex
   KLMA 80273 misf G6 → KLMA 80273 misfolding  (cytoplasm)

8098. KLMA_80273_degradation_misfolding_c
   KLMA 80273 misfolding → KLMA 80273 subunit  (cytoplasm)

8099. r_KLMA_80273_subunit_degradation
   743 ATP + 743 H2O + KLMA 80273 subunit → 743 H+ + 743 ADP + 743 phosphate + 47 L-glycine + 49 L-serine + 23 L-glutamate + 19 L-glutamine + 23 L-aspartate + 45 L-alanine + 21 L-asparagine + 18 L-arginine + 40 L-threonine + 9 L-cysteine + 7 L-tryptophan + 19 L-methionine + 53 L-leucine + 40 L-valine + 49 L-isoleucine + 27 L-lysine + 20 L-proline + 9 L-histidine + 38 L-phenylalanine + 17 L-tyrosine  (cytoplasm)

8100. KLMA_80273_cycle_accumulation
   KLMA_80273_misf → KLMA_80273_misf2  (endoplasmic reticulum)

8101. KLMA_80273 Mature
   KLMA_80273[Golgi] → KLMA 80273 mature[Golgi]  (Golgi)

8102. KLMA 80276 M9 ERAD2B
   KLMA_80276_M9_misf → KLMA_80276_M9_misf_G1  (endoplasmic reticulum)

8103. KLMA 80276 M9 GPImisfoldII
   KLMA_80276_M9_misf_G3 → KLMA_80276_M9_misf_G4  (endoplasmic reticulum)

8104. KLMA_80276_M9_Survaliancecplx formation of misfoled protein_Yos9p_Hrd3p_Hrd1p_Usa1p_Der1p
   KLMA_80276_M9_misf_G4 → KLMA_80276_M9_misf_G5  (endoplasmic reticulum)

8105. KLMA_80276_degradation_misfolding_c
   KLMA 80276 misfolding → KLMA 80276 subunit  (cytoplasm)

8106. r_KLMA_80276_subunit_degradation
   539 ATP + 539 H2O + KLMA 80276 subunit → 539 H+ + 539 ADP + 539 phosphate + 29 L-glycine + 28 L-serine + 18 L-glutamate + 11 L-glutamine + 16 L-aspartate + 16 L-alanine + 18 L-asparagine + 14 L-arginine + 22 L-threonine + 10 L-cysteine + 11 L-tryptophan + 10 L-methionine + 67 L-leucine + 19 L-valine + 30 L-isoleucine + 20 L-lysine + 18 L-proline + 8 L-histidine + 23 L-phenylalanine + 28 L-tyrosine  (cytoplasm)

8107. KLMA 80276 M9 cycle accumulation
   KLMA_80276_M9_misf → KLMA_80276_M9_misf2  (endoplasmic reticulum)

8108. KLMA 80276 M8 GLNG Golgi N linked glycosylation I sec Och1p complex
   3 GDP-alpha-D-mannose[Golgi] + KLMA 80276 M8[Golgi] → 3 GDP[Golgi] + KLMA 80276 M8 GNG G1[Golgi]  (Golgi)

8109. KLMA 80276 M8 GLNG Golgi N linked glycosylation II sec MPOLI complex
   3 GDP-alpha-D-mannose[Golgi] + KLMA 80276 M8 GNG G1[Golgi] → 3 GDP[Golgi] + KLMA 80276 M8 GNG G2[Golgi]  (Golgi)

8110. KLMA 80276 M8 GLNG Golgi N linked glycosylation III sec MPoLII complex
   23.4 GDP-alpha-D-mannose[Golgi] + KLMA 80276 M8 GNG G2[Golgi] → 23.4 GDP[Golgi] + KLMA 80276 M8 GNG G3[Golgi]  (Golgi)

8111. KLMA 80276 M8 GLNG Golgi N linked glycosylation II sec Mnn1p Mnn2p Mnn5p complex
   3 GDP-alpha-D-mannose[Golgi] + KLMA 80276 M8 GNG G3[Golgi] → 3 GDP[Golgi] + KLMA 80276 M8 GNG G4[Golgi]  (Golgi)

8112. KLMA_80276_M8_GNG_G4 Mature
   KLMA 80276 M8 GNG G4[Golgi] → KLMA 80276 M8 GNG G4 mature[Golgi]  (Golgi)

8113. KLMA 80292 M9 ERAD2B
   KLMA_80292_M9_misf → KLMA_80292_M9_misf_G1  (endoplasmic reticulum)

8114. KLMA 80292 M9 GPImisfoldII
   KLMA_80292_M9_misf_G3 → KLMA_80292_M9_misf_G4  (endoplasmic reticulum)

8115. KLMA 80292 M9 sec Cue1p Ubc6p Ubc7p Hrd1p Hrd3p Der1p complex
   KLMA_80292_M9_misf_G4 → KLMA_80292_M9_misf_G5  (endoplasmic reticulum)

8116. KLMA 80292 M9 ERADM2 sec Cue1p Ubc6p Ubc7p Doa10p complex
   KLMA_80292_M9_misf_G4 → KLMA_80292_M9_misf_G5  (endoplasmic reticulum)

8117. KLMA_80292_degradation_misfolding_c
   KLMA 80292 misfolding → KLMA 80292 subunit  (cytoplasm)

8118. r_KLMA_80292_subunit_degradation
   642 ATP + 642 H2O + KLMA 80292 subunit → 642 H+ + 642 ADP + 642 phosphate + 29 L-glycine + 35 L-serine + 25 L-glutamate + 19 L-glutamine + 26 L-aspartate + 29 L-alanine + 12 L-asparagine + 21 L-arginine + 21 L-threonine + 7 L-cysteine + 14 L-tryptophan + 11 L-methionine + 52 L-leucine + 44 L-valine + 33 L-isoleucine + 35 L-lysine + 24 L-proline + 11 L-histidine + 24 L-phenylalanine + 23 L-tyrosine  (cytoplasm)

8119. KLMA 80292 M9 cycle accumulation
   KLMA_80292_M9_misf → KLMA_80292_M9_misf2  (endoplasmic reticulum)

8120. KLMA 80292 M8 GLNG Golgi N linked glycosylation I sec Och1p complex
   GDP-alpha-D-mannose[Golgi] + KLMA 80292 M8[Golgi] → GDP[Golgi] + KLMA 80292 M8 GNG G1[Golgi]  (Golgi)

8121. KLMA 80292 M8 GLNG Golgi N linked glycosylation II sec MPOLI complex
   GDP-alpha-D-mannose[Golgi] + KLMA 80292 M8 GNG G1[Golgi] → GDP[Golgi] + KLMA 80292 M8 GNG G2[Golgi]  (Golgi)

8122. KLMA 80292 M8 GLNG Golgi N linked glycosylation III sec MPoLII complex
   7.8 GDP-alpha-D-mannose[Golgi] + KLMA 80292 M8 GNG G2[Golgi] → 7.8 GDP[Golgi] + KLMA 80292 M8 GNG G3[Golgi]  (Golgi)

8123. KLMA 80292 M8 GLNG Golgi N linked glycosylation II sec Mnn1p Mnn2p Mnn5p complex
   GDP-alpha-D-mannose[Golgi] + KLMA 80292 M8 GNG G3[Golgi] → GDP[Golgi] + KLMA 80292 M8 GNG G4[Golgi]  (Golgi)

8124. KLMA_80292_M8_GNG_G4 Mature
   KLMA 80292 M8 GNG G4[Golgi] → KLMA 80292 M8 GNG G4 mature[Golgi]  (Golgi)

8125. KLMA_80292_M8_GNG_G4_mature_GLER3_final demand
   KLMA_80292_mature → KLMA_80292_folding  (endoplasmic reticulum)

8126. KLMA_80296 folding into m
   KLMA 80296 peptide → KLMA 80296 folding  (mitochondrion)

8127. KLMA_80296 Misfolding
   KLMA 80296 folding → KLMA 80296 misfolding  (mitochondrion)

8128. KLMA_80296 Misfolding
   KLMA 80296 misfolding → KLMA 80296 subunit  (mitochondrion)

8129. KLMA 80322 OG M1 ERAD2B
   KLMA_80322_OG_M1_misf → KLMA_80322_OG_M1_misf_G1  (endoplasmic reticulum)

8130. KLMA_80322_OG_M1_ER no real function3
   KLMA_80322_OG_M1_misf_G1 → KLMA_80322_OG_M1_misf_G2  (endoplasmic reticulum)

8131. KLMA_80322_OG_M1_ER no real function4
   KLMA_80322_OG_M1_misf_G2 → KLMA_80322_OG_M1_misf_G3  (endoplasmic reticulum)

8132. KLMA 80322 OG M1 GPImisfoldII
   KLMA_80322_OG_M1_misf_G3 → KLMA_80322_OG_M1_misf_G4  (endoplasmic reticulum)

8133. KLMA_80322_OG_M1_Survaliancecplx formation of misfoled protein_Yos9p_Hrd3p_Hrd1p_Usa1p_Der1p
   KLMA_80322_OG_M1_misf_G4 → KLMA_80322_OG_M1_misf_G5  (endoplasmic reticulum)

8134. KLMA_80322_degradation_misfolding_c
   KLMA 80322 misfolding → KLMA 80322 subunit  (cytoplasm)

8135. r_KLMA_80322_subunit_degradation
   53 ATP + 53 H2O + KLMA 80322 subunit → 53 H+ + 53 ADP + 53 phosphate + 2 L-glycine + 2 L-serine + 5 L-alanine + 2 L-asparagine + 2 L-arginine + 2 L-tryptophan + 3 L-methionine + 4 L-leucine + 3 L-valine + 3 L-isoleucine + 3 L-lysine + 4 L-proline + L-histidine + 3 L-phenylalanine + 3 L-tyrosine  (cytoplasm)

8136. KLMA 80322 OG M1 cycle accumulation
   KLMA_80322_OG_M1_misf → KLMA_80322_OG_M1_misf2  (endoplasmic reticulum)

8137. KLMA 80322 OG M1 GLOG Golgi O linked manosylation I sec Kre2p ktr1p ktr3p complex
   3 GDP-alpha-D-mannose[Golgi] + KLMA 80322 OG M1[Golgi] → 3 GDP[Golgi] + KLMA 80322 OG M1 GOG G1[Golgi]  (Golgi)

8138. KLMA 80322 OG M1 GLOG Golgi O linked manosylation II sec Mnn1p complex
   2 GDP-alpha-D-mannose[Golgi] + KLMA 80322 OG M1 GOG G1[Golgi] → 2 GDP[Golgi] + KLMA 80322 OG M1 GOG G2[Golgi]  (Golgi)

8139. KLMA_80322_OG_M1_GOG_G2 Mature
   KLMA 80322 OG M1 GOG G2[Golgi] → KLMA 80322 OG M1 GOG G2 mature[Golgi]  (Golgi)

8140. KLMA_80336 folding into m
   KLMA 80336 peptide → KLMA 80336 folding  (mitochondrion)

8141. KLMA_80336 Misfolding
   KLMA 80336 folding → KLMA 80336 misfolding  (mitochondrion)

8142. KLMA_80336 Misfolding
   KLMA 80336 misfolding → KLMA 80336 subunit  (mitochondrion)

8143. KLMA 80337 GPI G6 ERAD2B
   KLMA_80337_GPI_G6_misf → KLMA_80337_GPI_G6_misf_G1  (endoplasmic reticulum)

8144. KLMA_80337_GPI_G6_ER no real function3
   KLMA_80337_GPI_G6_misf_G1 → KLMA_80337_GPI_G6_misf_G2  (endoplasmic reticulum)

8145. KLMA_80337_GPI_G6_ER no real function4
   KLMA_80337_GPI_G6_misf_G2 → KLMA_80337_GPI_G6_misf_G3  (endoplasmic reticulum)

8146. KLMA 80337 GPI G6 sec Cue1p Ubc6p Ubc7p Hrd1p Hrd3p Der1p complex
   KLMA_80337_GPI_G6_misf_G4 → KLMA_80337_GPI_G6_misf_G5  (endoplasmic reticulum)

8147. KLMA 80337 GPI G6 ERADM2 sec Cue1p Ubc6p Ubc7p Doa10p complex
   KLMA_80337_GPI_G6_misf_G4 → KLMA_80337_GPI_G6_misf_G5  (endoplasmic reticulum)

8148. KLMA 80337 GPI G6 ERAD sec Dsk2p Rad23p Uba1p complex
   KLMA 80337 GPI G6 misf G6 → KLMA 80337 misfolding  (cytoplasm)

8149. KLMA_80337_degradation_misfolding_c
   KLMA 80337 misfolding → KLMA 80337 subunit  (cytoplasm)

8150. r_KLMA_80337_subunit_degradation
   114 ATP + 114 H2O + KLMA 80337 subunit → 114 H+ + 114 ADP + 114 phosphate + 7 L-glycine + 9 L-serine + 2 L-glutamate + 5 L-glutamine + 3 L-aspartate + 10 L-alanine + 3 L-asparagine + 4 L-arginine + 3 L-threonine + 2 L-methionine + 10 L-leucine + 10 L-valine + 3 L-isoleucine + 8 L-lysine + 3 L-proline + L-histidine + 5 L-phenylalanine + L-tyrosine  (cytoplasm)

8151. KLMA 80337 GPI G6 cycle accumulation
   KLMA_80337_GPI_G6_misf → KLMA_80337_GPI_G6_misf2  (endoplasmic reticulum)

8152. KLMA_80337_GPI_G6 Mature
   KLMA 80337 GPI G6[Golgi] → KLMA 80337 GPI G6 mature[Golgi]  (Golgi)

8153. KLMA_80375 folding into m
   KLMA 80375 peptide → KLMA 80375 folding  (mitochondrion)

8154. KLMA_80375 Misfolding
   KLMA 80375 folding → KLMA 80375 misfolding  (mitochondrion)

8155. KLMA_80375 Misfolding
   KLMA 80375 misfolding → KLMA 80375 subunit  (mitochondrion)

8156. KLMA 80379 M9 ERAD2B
   KLMA_80379_M9_misf → KLMA_80379_M9_misf_G1  (endoplasmic reticulum)

8157. KLMA 80379 M9 GPImisfoldII
   KLMA_80379_M9_misf_G3 → KLMA_80379_M9_misf_G4  (endoplasmic reticulum)

8158. KLMA 80379 M9 sec Cue1p Ubc6p Ubc7p Hrd1p Hrd3p Der1p complex
   KLMA_80379_M9_misf_G4 → KLMA_80379_M9_misf_G5  (endoplasmic reticulum)

8159. KLMA 80379 M9 ERADM2 sec Cue1p Ubc6p Ubc7p Doa10p complex
   KLMA_80379_M9_misf_G4 → KLMA_80379_M9_misf_G5  (endoplasmic reticulum)

8160. KLMA_80379_degradation_misfolding_c
   KLMA 80379 misfolding → KLMA 80379 subunit  (cytoplasm)

8161. r_KLMA_80379_subunit_degradation
   582 ATP + 582 H2O + KLMA 80379 subunit → 582 H+ + 582 ADP + 582 phosphate + 13 L-glycine + 30 L-serine + 18 L-glutamate + 13 L-glutamine + 10 L-aspartate + 32 L-alanine + 18 L-asparagine + 16 L-arginine + 25 L-threonine + 8 L-cysteine + 13 L-tryptophan + 16 L-methionine + 56 L-leucine + 45 L-valine + 29 L-isoleucine + 20 L-lysine + 23 L-proline + 10 L-histidine + 28 L-phenylalanine + 26 L-tyrosine  (cytoplasm)

8162. KLMA 80379 M9 cycle accumulation
   KLMA_80379_M9_misf → KLMA_80379_M9_misf2  (endoplasmic reticulum)

8163. KLMA 80379 M8 GLNG Golgi N linked glycosylation I sec Och1p complex
   GDP-alpha-D-mannose[Golgi] + KLMA 80379 M8[Golgi] → GDP[Golgi] + KLMA 80379 M8 GNG G1[Golgi]  (Golgi)

8164. KLMA 80379 M8 GLNG Golgi N linked glycosylation II sec MPOLI complex
   GDP-alpha-D-mannose[Golgi] + KLMA 80379 M8 GNG G1[Golgi] → GDP[Golgi] + KLMA 80379 M8 GNG G2[Golgi]  (Golgi)

8165. KLMA 80379 M8 GLNG Golgi N linked glycosylation III sec MPoLII complex
   7.8 GDP-alpha-D-mannose[Golgi] + KLMA 80379 M8 GNG G2[Golgi] → 7.8 GDP[Golgi] + KLMA 80379 M8 GNG G3[Golgi]  (Golgi)

8166. KLMA 80379 M8 GLNG Golgi N linked glycosylation II sec Mnn1p Mnn2p Mnn5p complex
   GDP-alpha-D-mannose[Golgi] + KLMA 80379 M8 GNG G3[Golgi] → GDP[Golgi] + KLMA 80379 M8 GNG G4[Golgi]  (Golgi)

8167. KLMA_80379_M8_GNG_G4 Mature
   KLMA 80379 M8 GNG G4[Golgi] → KLMA 80379 M8 GNG G4 mature[Golgi]  (Golgi)

8168. KLMA_80389_ERAD2B
   KLMA_80389_misf → KLMA_80389_misf_G1  (endoplasmic reticulum)

8169. KLMA_80389_ER no real function3
   KLMA_80389_misf_G1 → KLMA_80389_misf_G2  (endoplasmic reticulum)

8170. KLMA_80389_ER no real function4
   KLMA_80389_misf_G2 → KLMA_80389_misf_G3  (endoplasmic reticulum)

8171. KLMA 80389 GPImisfoldII
   KLMA_80389_misf_G3 → KLMA_80389_misf_G4  (endoplasmic reticulum)

8172. KLMA_80389_Survaliancecplx formation of misfoled protein_Yos9p_Hrd3p_Hrd1p_Usa1p_Der1p
   KLMA_80389_misf_G4 → KLMA_80389_misf_G5  (endoplasmic reticulum)

8173. KLMA 80389 ERAD sec Dsk2p Rad23p Uba1p complex
   KLMA 80389 misf G6 → KLMA 80389 misfolding  (cytoplasm)

8174. KLMA_80389_degradation_misfolding_c
   KLMA 80389 misfolding → KLMA 80389 subunit  (cytoplasm)

8175. r_KLMA_80389_subunit_degradation
   733 ATP + 733 H2O + KLMA 80389 subunit → 733 H+ + 733 ADP + 733 phosphate + 43 L-glycine + 40 L-serine + 22 L-glutamate + 12 L-glutamine + 16 L-aspartate + 43 L-alanine + 30 L-asparagine + 14 L-arginine + 43 L-threonine + 15 L-cysteine + 8 L-tryptophan + 22 L-methionine + 55 L-leucine + 34 L-valine + 46 L-isoleucine + 30 L-lysine + 18 L-proline + 6 L-histidine + 49 L-phenylalanine + 19 L-tyrosine  (cytoplasm)

8176. KLMA_80389_cycle_accumulation
   KLMA_80389_misf → KLMA_80389_misf2  (endoplasmic reticulum)

8177. KLMA_80389 Mature
   KLMA_80389[Golgi] → KLMA 80389 mature[Golgi]  (Golgi)

8178. KLMA_80395 folding into m
   KLMA 80395 peptide → KLMA 80395 folding  (mitochondrion)

8179. KLMA_80395 Misfolding
   KLMA 80395 folding → KLMA 80395 misfolding  (mitochondrion)

8180. KLMA_80395 Misfolding
   KLMA 80395 misfolding → KLMA 80395 subunit  (mitochondrion)

8181. KLMA_80408 folding into mm
   KLMA_80408_peptide → KLMA_80408_folding  (mitochondrial membrane)

8182. KLMA_80408 Misfolding
   KLMA_80408_folding → KLMA_80408_misfolding  (mitochondrial membrane)

8183. KLMA_80408 Misfolding
   KLMA_80408_misfolding → KLMA_80408_subunit  (mitochondrial membrane)

8184. KLMA_80411_ERAD2B
   KLMA_80411_misf → KLMA_80411_misf_G1  (endoplasmic reticulum)

8185. KLMA_80411_ER no real function3
   KLMA_80411_misf_G1 → KLMA_80411_misf_G2  (endoplasmic reticulum)

8186. KLMA_80411_ER no real function4
   KLMA_80411_misf_G2 → KLMA_80411_misf_G3  (endoplasmic reticulum)

8187. KLMA 80411 GPImisfoldII
   KLMA_80411_misf_G3 → KLMA_80411_misf_G4  (endoplasmic reticulum)

8188. KLMA_80411_Survaliancecplx formation of misfoled protein_Yos9p_Hrd3p_Hrd1p_Usa1p_Der1p
   KLMA_80411_misf_G4 → KLMA_80411_misf_G5  (endoplasmic reticulum)

8189. KLMA 80411 ERAD sec Dsk2p Rad23p Uba1p complex
   KLMA 80411 misf G6 → KLMA 80411 misfolding  (cytoplasm)

8190. KLMA_80411_degradation_misfolding_c
   KLMA 80411 misfolding → KLMA 80411 subunit  (cytoplasm)

8191. r_KLMA_80411_subunit_degradation
   743 ATP + 743 H2O + KLMA 80411 subunit → 743 H+ + 743 ADP + 743 phosphate + 40 L-glycine + 55 L-serine + 24 L-glutamate + 28 L-glutamine + 24 L-aspartate + 31 L-alanine + 41 L-asparagine + 21 L-arginine + 38 L-threonine + 4 L-cysteine + 9 L-tryptophan + 23 L-methionine + 40 L-leucine + 40 L-valine + 29 L-isoleucine + 19 L-lysine + 34 L-proline + 14 L-histidine + 32 L-phenylalanine + 27 L-tyrosine  (cytoplasm)

8192. KLMA_80411_cycle_accumulation
   KLMA_80411_misf → KLMA_80411_misf2  (endoplasmic reticulum)

8193. KLMA_80411 Mature
   KLMA_80411[Golgi] → KLMA 80411 mature[Golgi]  (Golgi)

8194. KLMA 80415 M9 ERAD2B
   KLMA_80415_M9_misf → KLMA_80415_M9_misf_G1  (endoplasmic reticulum)

8195. KLMA 80415 M9 GPImisfoldII
   KLMA_80415_M9_misf_G3 → KLMA_80415_M9_misf_G4  (endoplasmic reticulum)

8196. KLMA_80415_M9_Survaliancecplx formation of misfoled protein_Yos9p_Hrd3p_Hrd1p_Usa1p_Der1p
   KLMA_80415_M9_misf_G4 → KLMA_80415_M9_misf_G5  (endoplasmic reticulum)

8197. KLMA_80415_degradation_misfolding_c
   KLMA 80415 misfolding → KLMA 80415 subunit  (cytoplasm)

8198. r_KLMA_80415_subunit_degradation
   1705 ATP + 1705 H2O + KLMA 80415 subunit → 1705 H+ + 1705 ADP + 1705 phosphate + 64 L-glycine + 125 L-serine + 76 L-glutamate + 44 L-glutamine + 64 L-aspartate + 94 L-alanine + 64 L-asparagine + 62 L-arginine + 77 L-threonine + 20 L-cysteine + 18 L-tryptophan + 30 L-methionine + 156 L-leucine + 77 L-valine + 110 L-isoleucine + 76 L-lysine + 36 L-proline + 15 L-histidine + 67 L-phenylalanine + 38 L-tyrosine  (cytoplasm)

8199. KLMA 80415 M9 cycle accumulation
   KLMA_80415_M9_misf → KLMA_80415_M9_misf2  (endoplasmic reticulum)

8200. KLMA 80415 M8 GLNG Golgi N linked glycosylation I sec Och1p complex
   8 GDP-alpha-D-mannose[Golgi] + KLMA 80415 M8[Golgi] → 8 GDP[Golgi] + KLMA 80415 M8 GNG G1[Golgi]  (Golgi)

8201. KLMA 80415 M8 GLNG Golgi N linked glycosylation II sec MPOLI complex
   8 GDP-alpha-D-mannose[Golgi] + KLMA 80415 M8 GNG G1[Golgi] → 8 GDP[Golgi] + KLMA 80415 M8 GNG G2[Golgi]  (Golgi)

8202. KLMA 80415 M8 GLNG Golgi N linked glycosylation III sec MPoLII complex
   62.4 GDP-alpha-D-mannose[Golgi] + KLMA 80415 M8 GNG G2[Golgi] → 62.4 GDP[Golgi] + KLMA 80415 M8 GNG G3[Golgi]  (Golgi)

8203. KLMA 80415 M8 GLNG Golgi N linked glycosylation II sec Mnn1p Mnn2p Mnn5p complex
   8 GDP-alpha-D-mannose[Golgi] + KLMA 80415 M8 GNG G3[Golgi] → 8 GDP[Golgi] + KLMA 80415 M8 GNG G4[Golgi]  (Golgi)

8204. KLMA_80415_M8_GNG_G4 Mature
   KLMA 80415 M8 GNG G4[Golgi] → KLMA 80415 M8 GNG G4 mature[Golgi]  (Golgi)

8205. KLMA_80416_ERAD2B
   KLMA_80416_misf → KLMA_80416_misf_G1  (endoplasmic reticulum)

8206. KLMA_80416_ER no real function3
   KLMA_80416_misf_G1 → KLMA_80416_misf_G2  (endoplasmic reticulum)

8207. KLMA_80416_ER no real function4
   KLMA_80416_misf_G2 → KLMA_80416_misf_G3  (endoplasmic reticulum)

8208. KLMA 80416 GPImisfoldII
   KLMA_80416_misf_G3 → KLMA_80416_misf_G4  (endoplasmic reticulum)

8209. KLMA_80416_Survaliancecplx formation of misfoled protein_Yos9p_Hrd3p_Hrd1p_Usa1p_Der1p
   KLMA_80416_misf_G4 → KLMA_80416_misf_G5  (endoplasmic reticulum)

8210. KLMA 80416 ERAD sec Dsk2p Rad23p Uba1p complex
   KLMA 80416 misf G6 → KLMA 80416 misfolding  (cytoplasm)

8211. KLMA_80416_degradation_misfolding_c
   KLMA 80416 misfolding → KLMA 80416 subunit  (cytoplasm)

8212. r_KLMA_80416_subunit_degradation
   695 ATP + 695 H2O + KLMA 80416 subunit → 695 H+ + 695 ADP + 695 phosphate + 43 L-glycine + 45 L-serine + 24 L-glutamate + 10 L-glutamine + 7 L-aspartate + 31 L-alanine + 26 L-asparagine + 10 L-arginine + 30 L-threonine + 10 L-cysteine + 7 L-tryptophan + 10 L-methionine + 64 L-leucine + 44 L-valine + 60 L-isoleucine + 21 L-lysine + 21 L-proline + 7 L-histidine + 44 L-phenylalanine + 22 L-tyrosine  (cytoplasm)

8213. KLMA_80416_cycle_accumulation
   KLMA_80416_misf → KLMA_80416_misf2  (endoplasmic reticulum)

8214. KLMA_80416 Mature
   KLMA_80416[Golgi] → KLMA 80416 mature[Golgi]  (Golgi)

8215. KLMA_80427_ERAD2B
   KLMA_80427_misf → KLMA_80427_misf_G1  (endoplasmic reticulum)

8216. KLMA_80427_ER no real function3
   KLMA_80427_misf_G1 → KLMA_80427_misf_G2  (endoplasmic reticulum)

8217. KLMA_80427_ER no real function4
   KLMA_80427_misf_G2 → KLMA_80427_misf_G3  (endoplasmic reticulum)

8218. KLMA 80427 GPImisfoldII
   KLMA_80427_misf_G3 → KLMA_80427_misf_G4  (endoplasmic reticulum)

8219. KLMA_80427_Survaliancecplx formation of misfoled protein_Yos9p_Hrd3p_Hrd1p_Usa1p_Der1p
   KLMA_80427_misf_G4 → KLMA_80427_misf_G5  (endoplasmic reticulum)

8220. KLMA 80427 ERAD sec Dsk2p Rad23p Uba1p complex
   KLMA 80427 misf G6 → KLMA 80427 misfolding  (cytoplasm)

8221. KLMA_80427_degradation_misfolding_c
   KLMA 80427 misfolding → KLMA 80427 subunit  (cytoplasm)

8222. r_KLMA_80427_subunit_degradation
   674 ATP + 674 H2O + KLMA 80427 subunit → 674 H+ + 674 ADP + 674 phosphate + 50 L-glycine + 43 L-serine + 19 L-glutamate + 7 L-glutamine + 14 L-aspartate + 49 L-alanine + 25 L-asparagine + 16 L-arginine + 30 L-threonine + 13 L-cysteine + 15 L-tryptophan + 19 L-methionine + 46 L-leucine + 39 L-valine + 33 L-isoleucine + 16 L-lysine + 17 L-proline + 8 L-histidine + 37 L-phenylalanine + 24 L-tyrosine  (cytoplasm)

8223. KLMA_80427_cycle_accumulation
   KLMA_80427_misf → KLMA_80427_misf2  (endoplasmic reticulum)

8224. KLMA_80427 Mature
   KLMA_80427[Golgi] → KLMA 80427 mature[Golgi]  (Golgi)

8225. KLMA 90002 OG M1 ERAD2B
   KLMA_90002_OG_M1_misf → KLMA_90002_OG_M1_misf_G1  (endoplasmic reticulum)

8226. KLMA_90002_OG_M1_ER no real function3
   KLMA_90002_OG_M1_misf_G1 → KLMA_90002_OG_M1_misf_G2  (endoplasmic reticulum)

8227. KLMA_90002_OG_M1_ER no real function4
   KLMA_90002_OG_M1_misf_G2 → KLMA_90002_OG_M1_misf_G3  (endoplasmic reticulum)

8228. KLMA 90002 OG M1 GPImisfoldII
   KLMA_90002_OG_M1_misf_G3 → KLMA_90002_OG_M1_misf_G4  (endoplasmic reticulum)

8229. KLMA_90002_OG_M1_Survaliancecplx formation of misfoled protein_Yos9p_Hrd3p_Hrd1p_Usa1p_Der1p
   KLMA_90002_OG_M1_misf_G4 → KLMA_90002_OG_M1_misf_G5  (endoplasmic reticulum)

8230. KLMA_90002_degradation_misfolding_c
   KLMA 90002 misfolding → KLMA 90002 subunit  (cytoplasm)

8231. r_KLMA_90002_subunit_degradation
   293 ATP + 293 H2O + KLMA 90002 subunit → 293 H+ + 293 ADP + 293 phosphate + 11 L-glycine + 15 L-serine + 15 L-glutamate + 10 L-glutamine + 13 L-aspartate + 14 L-alanine + 7 L-asparagine + 5 L-arginine + 11 L-threonine + 3 L-cysteine + 5 L-tryptophan + 4 L-methionine + 24 L-leucine + 19 L-valine + 26 L-isoleucine + 7 L-lysine + 11 L-proline + 5 L-histidine + 12 L-phenylalanine + 10 L-tyrosine  (cytoplasm)

8232. KLMA 90002 OG M1 cycle accumulation
   KLMA_90002_OG_M1_misf → KLMA_90002_OG_M1_misf2  (endoplasmic reticulum)

8233. KLMA 90002 OG M1 GLOG Golgi O linked manosylation I sec Kre2p ktr1p ktr3p complex
   3 GDP-alpha-D-mannose[Golgi] + KLMA 90002 OG M1[Golgi] → 3 GDP[Golgi] + KLMA 90002 OG M1 GOG G1[Golgi]  (Golgi)

8234. KLMA 90002 OG M1 GLOG Golgi O linked manosylation II sec Mnn1p complex
   2 GDP-alpha-D-mannose[Golgi] + KLMA 90002 OG M1 GOG G1[Golgi] → 2 GDP[Golgi] + KLMA 90002 OG M1 GOG G2[Golgi]  (Golgi)

8235. KLMA_90002_OG_M1_GOG_G2 Mature
   KLMA 90002 OG M1 GOG G2[Golgi] → KLMA 90002 OG M1 GOG G2 mature[Golgi]  (Golgi)

8236. KLMA 90003 OG M1 M9 ERAD2B
   KLMA_90003_OG_M1_M9_misf → KLMA_90003_OG_M1_M9_misf_G1  (endoplasmic reticulum)

8237. KLMA 90003 OG M1 M9 GPImisfoldII
   KLMA_90003_OG_M1_M9_misf_G3 → KLMA_90003_OG_M1_M9_misf_G4  (endoplasmic reticulum)

8238. KLMA_90003_OG_M1_M9_Survaliancecplx formation of misfoled protein_Yos9p_Hrd3p_Hrd1p_Usa1p_Der1p
   KLMA_90003_OG_M1_M9_misf_G4 → KLMA_90003_OG_M1_M9_misf_G5  (endoplasmic reticulum)

8239. KLMA_90003_degradation_misfolding_c
   KLMA 90003 misfolding → KLMA 90003 subunit  (cytoplasm)

8240. r_KLMA_90003_subunit_degradation
   471 ATP + 471 H2O + KLMA 90003 subunit → 471 H+ + 471 ADP + 471 phosphate + 30 L-glycine + 23 L-serine + 6 L-glutamate + 7 L-glutamine + 7 L-aspartate + 21 L-alanine + 16 L-asparagine + 10 L-arginine + 16 L-threonine + 5 L-cysteine + 8 L-tryptophan + 11 L-methionine + 42 L-leucine + 34 L-valine + 37 L-isoleucine + 6 L-lysine + 18 L-proline + 13 L-histidine + 37 L-phenylalanine + 17 L-tyrosine  (cytoplasm)

8241. KLMA 90003 OG M1 M9 cycle accumulation
   KLMA_90003_OG_M1_M9_misf → KLMA_90003_OG_M1_M9_misf2  (endoplasmic reticulum)

8242. KLMA 90003 OG M1 M8 GLNG Golgi N linked glycosylation I sec Och1p complex
   GDP-alpha-D-mannose[Golgi] + KLMA 90003 OG M1 M8[Golgi] → GDP[Golgi] + KLMA 90003 OG M1 M8 GNG G1[Golgi]  (Golgi)

8243. KLMA 90003 OG M1 M8 GLNG Golgi N linked glycosylation II sec MPOLI complex
   GDP-alpha-D-mannose[Golgi] + KLMA 90003 OG M1 M8 GNG G1[Golgi] → GDP[Golgi] + KLMA 90003 OG M1 M8 GNG G2[Golgi]  (Golgi)

8244. KLMA 90003 OG M1 M8 GLNG Golgi N linked glycosylation III sec MPoLII complex
   7.8 GDP-alpha-D-mannose[Golgi] + KLMA 90003 OG M1 M8 GNG G2[Golgi] → 7.8 GDP[Golgi] + KLMA 90003 OG M1 M8 GNG G3[Golgi]  (Golgi)

8245. KLMA 90003 OG M1 M8 GLNG Golgi N linked glycosylation II sec Mnn1p Mnn2p Mnn5p complex
   GDP-alpha-D-mannose[Golgi] + KLMA 90003 OG M1 M8 GNG G3[Golgi] → GDP[Golgi] + KLMA 90003 OG M1 M8 GNG G4[Golgi]  (Golgi)

8246. KLMA 90003 OG M1 M8 GNG G4 GLOG Golgi O linked manosylation I sec Kre2p ktr1p ktr3p complex
   3 GDP-alpha-D-mannose[Golgi] + KLMA 90003 OG M1 M8 GNG G4[Golgi] → 3 GDP[Golgi] + KLMA 90003 OG M1 M8 GNG G4 GOG G1[Golgi]  (Golgi)

8247. KLMA 90003 OG M1 M8 GNG G4 GLOG Golgi O linked manosylation II sec Mnn1p complex
   2 GDP-alpha-D-mannose[Golgi] + KLMA 90003 OG M1 M8 GNG G4 GOG G1[Golgi] → 2 GDP[Golgi] + KLMA 90003 OG M1 M8 GNG G4 GOG G2[Golgi]  (Golgi)

8248. KLMA_90003_OG_M1_M8_GNG_G4_GOG_G2 Mature
   KLMA 90003 OG M1 M8 GNG G4 GOG G2[Golgi] → KLMA 90003 OG M1 M8 GNG G4 GOG G2 mature[Golgi]  (Golgi)

8249. KLMA_90009_ERAD2B
   KLMA_90009_misf → KLMA_90009_misf_G1  (endoplasmic reticulum)

8250. KLMA_90009_ER no real function3
   KLMA_90009_misf_G1 → KLMA_90009_misf_G2  (endoplasmic reticulum)

8251. KLMA_90009_ER no real function4
   KLMA_90009_misf_G2 → KLMA_90009_misf_G3  (endoplasmic reticulum)

8252. KLMA 90009 GPImisfoldII
   KLMA_90009_misf_G3 → KLMA_90009_misf_G4  (endoplasmic reticulum)

8253. KLMA_90009_Survaliancecplx formation of misfoled protein_Yos9p_Hrd3p_Hrd1p_Usa1p_Der1p
   KLMA_90009_misf_G4 → KLMA_90009_misf_G5  (endoplasmic reticulum)

8254. KLMA 90009 ERAD sec Dsk2p Rad23p Uba1p complex
   KLMA 90009 misf G6 → KLMA 90009 misfolding  (cytoplasm)

8255. KLMA_90009_degradation_misfolding_c
   KLMA 90009 misfolding → KLMA 90009 subunit  (cytoplasm)

8256. r_KLMA_90009_subunit_degradation
   35 ATP + 35 H2O + KLMA 90009 subunit → 35 H+ + 35 ADP + 35 phosphate + 2 L-serine + 2 L-glutamine + L-alanine + 2 L-arginine + L-methionine + 8 L-leucine + 2 L-valine + 3 L-isoleucine + L-lysine + L-proline + 3 L-phenylalanine + 2 L-tyrosine  (cytoplasm)

8257. KLMA_90009_cycle_accumulation
   KLMA_90009_misf → KLMA_90009_misf2  (endoplasmic reticulum)

8258. KLMA_90009 Mature
   KLMA_90009[Golgi] → KLMA 90009 mature[Golgi]  (Golgi)

8259. KLMA 90010 OG M1 M9 ERAD2B
   KLMA_90010_OG_M1_M9_misf → KLMA_90010_OG_M1_M9_misf_G1  (endoplasmic reticulum)

8260. KLMA 90010 OG M1 M9 GPImisfoldII
   KLMA_90010_OG_M1_M9_misf_G3 → KLMA_90010_OG_M1_M9_misf_G4  (endoplasmic reticulum)

8261. KLMA_90010_OG_M1_M9_Survaliancecplx formation of misfoled protein_Yos9p_Hrd3p_Hrd1p_Usa1p_Der1p
   KLMA_90010_OG_M1_M9_misf_G4 → KLMA_90010_OG_M1_M9_misf_G5  (endoplasmic reticulum)

8262. KLMA_90010_degradation_misfolding_c
   KLMA 90010 misfolding → KLMA 90010 subunit  (cytoplasm)

8263. r_KLMA_90010_subunit_degradation
   305 ATP + 305 H2O + KLMA 90010 subunit → 305 H+ + 305 ADP + 305 phosphate + 18 L-glycine + 24 L-serine + 3 L-glutamate + 3 L-glutamine + 3 L-aspartate + 11 L-alanine + 9 L-asparagine + 2 L-arginine + 15 L-threonine + 5 L-tryptophan + 4 L-methionine + 42 L-leucine + 19 L-valine + 28 L-isoleucine + 6 L-lysine + 8 L-proline + 4 L-histidine + 23 L-phenylalanine + 9 L-tyrosine  (cytoplasm)

8264. KLMA 90010 OG M1 M9 cycle accumulation
   KLMA_90010_OG_M1_M9_misf → KLMA_90010_OG_M1_M9_misf2  (endoplasmic reticulum)

8265. KLMA 90010 OG M1 M8 GLNG Golgi N linked glycosylation I sec Och1p complex
   GDP-alpha-D-mannose[Golgi] + KLMA 90010 OG M1 M8[Golgi] → GDP[Golgi] + KLMA 90010 OG M1 M8 GNG G1[Golgi]  (Golgi)

8266. KLMA 90010 OG M1 M8 GLNG Golgi N linked glycosylation II sec MPOLI complex
   GDP-alpha-D-mannose[Golgi] + KLMA 90010 OG M1 M8 GNG G1[Golgi] → GDP[Golgi] + KLMA 90010 OG M1 M8 GNG G2[Golgi]  (Golgi)

8267. KLMA 90010 OG M1 M8 GLNG Golgi N linked glycosylation III sec MPoLII complex
   7.8 GDP-alpha-D-mannose[Golgi] + KLMA 90010 OG M1 M8 GNG G2[Golgi] → 7.8 GDP[Golgi] + KLMA 90010 OG M1 M8 GNG G3[Golgi]  (Golgi)

8268. KLMA 90010 OG M1 M8 GLNG Golgi N linked glycosylation II sec Mnn1p Mnn2p Mnn5p complex
   GDP-alpha-D-mannose[Golgi] + KLMA 90010 OG M1 M8 GNG G3[Golgi] → GDP[Golgi] + KLMA 90010 OG M1 M8 GNG G4[Golgi]  (Golgi)

8269. KLMA 90010 OG M1 M8 GNG G4 GLOG Golgi O linked manosylation I sec Kre2p ktr1p ktr3p complex
   3 GDP-alpha-D-mannose[Golgi] + KLMA 90010 OG M1 M8 GNG G4[Golgi] → 3 GDP[Golgi] + KLMA 90010 OG M1 M8 GNG G4 GOG G1[Golgi]  (Golgi)

8270. KLMA 90010 OG M1 M8 GNG G4 GLOG Golgi O linked manosylation II sec Mnn1p complex
   2 GDP-alpha-D-mannose[Golgi] + KLMA 90010 OG M1 M8 GNG G4 GOG G1[Golgi] → 2 GDP[Golgi] + KLMA 90010 OG M1 M8 GNG G4 GOG G2[Golgi]  (Golgi)

8271. KLMA_90010_OG_M1_M8_GNG_G4_GOG_G2 Mature
   KLMA 90010 OG M1 M8 GNG G4 GOG G2[Golgi] → KLMA 90010 OG M1 M8 GNG G4 GOG G2 mature[Golgi]  (Golgi)

8272. KLMA 90011 OG M1 M9 ERAD2B
   KLMA_90011_OG_M1_M9_misf → KLMA_90011_OG_M1_M9_misf_G1  (endoplasmic reticulum)

8273. KLMA 90011 OG M1 M9 GPImisfoldII
   KLMA_90011_OG_M1_M9_misf_G3 → KLMA_90011_OG_M1_M9_misf_G4  (endoplasmic reticulum)

8274. KLMA_90011_OG_M1_M9_Survaliancecplx formation of misfoled protein_Yos9p_Hrd3p_Hrd1p_Usa1p_Der1p
   KLMA_90011_OG_M1_M9_misf_G4 → KLMA_90011_OG_M1_M9_misf_G5  (endoplasmic reticulum)

8275. KLMA_90011_degradation_misfolding_c
   KLMA 90011 misfolding → KLMA 90011 subunit  (cytoplasm)

8276. r_KLMA_90011_subunit_degradation
   322 ATP + 322 H2O + KLMA 90011 subunit → 322 H+ + 322 ADP + 322 phosphate + 20 L-glycine + 14 L-serine + 5 L-glutamate + 3 L-glutamine + 5 L-aspartate + 19 L-alanine + 6 L-asparagine + 5 L-arginine + 22 L-threonine + L-cysteine + 9 L-tryptophan + 9 L-methionine + 33 L-leucine + 21 L-valine + 25 L-isoleucine + 2 L-lysine + 6 L-proline + 12 L-histidine + 15 L-phenylalanine + 17 L-tyrosine  (cytoplasm)

8277. KLMA 90011 OG M1 M9 cycle accumulation
   KLMA_90011_OG_M1_M9_misf → KLMA_90011_OG_M1_M9_misf2  (endoplasmic reticulum)

8278. KLMA 90011 OG M1 M8 GLNG Golgi N linked glycosylation I sec Och1p complex
   GDP-alpha-D-mannose[Golgi] + KLMA 90011 OG M1 M8[Golgi] → GDP[Golgi] + KLMA 90011 OG M1 M8 GNG G1[Golgi]  (Golgi)

8279. KLMA 90011 OG M1 M8 GLNG Golgi N linked glycosylation II sec MPOLI complex
   GDP-alpha-D-mannose[Golgi] + KLMA 90011 OG M1 M8 GNG G1[Golgi] → GDP[Golgi] + KLMA 90011 OG M1 M8 GNG G2[Golgi]  (Golgi)

8280. KLMA 90011 OG M1 M8 GLNG Golgi N linked glycosylation III sec MPoLII complex
   7.8 GDP-alpha-D-mannose[Golgi] + KLMA 90011 OG M1 M8 GNG G2[Golgi] → 7.8 GDP[Golgi] + KLMA 90011 OG M1 M8 GNG G3[Golgi]  (Golgi)

8281. KLMA 90011 OG M1 M8 GLNG Golgi N linked glycosylation II sec Mnn1p Mnn2p Mnn5p complex
   GDP-alpha-D-mannose[Golgi] + KLMA 90011 OG M1 M8 GNG G3[Golgi] → GDP[Golgi] + KLMA 90011 OG M1 M8 GNG G4[Golgi]  (Golgi)

8282. KLMA 90011 OG M1 M8 GNG G4 GLOG Golgi O linked manosylation I sec Kre2p ktr1p ktr3p complex
   3 GDP-alpha-D-mannose[Golgi] + KLMA 90011 OG M1 M8 GNG G4[Golgi] → 3 GDP[Golgi] + KLMA 90011 OG M1 M8 GNG G4 GOG G1[Golgi]  (Golgi)

8283. KLMA 90011 OG M1 M8 GNG G4 GLOG Golgi O linked manosylation II sec Mnn1p complex
   2 GDP-alpha-D-mannose[Golgi] + KLMA 90011 OG M1 M8 GNG G4 GOG G1[Golgi] → 2 GDP[Golgi] + KLMA 90011 OG M1 M8 GNG G4 GOG G2[Golgi]  (Golgi)

8284. KLMA_90011_OG_M1_M8_GNG_G4_GOG_G2 Mature
   KLMA 90011 OG M1 M8 GNG G4 GOG G2[Golgi] → KLMA 90011 OG M1 M8 GNG G4 GOG G2 mature[Golgi]  (Golgi)

8285. KLMA 90012 OG M1 ERAD2B
   KLMA_90012_OG_M1_misf → KLMA_90012_OG_M1_misf_G1  (endoplasmic reticulum)

8286. KLMA_90012_OG_M1_ER no real function3
   KLMA_90012_OG_M1_misf_G1 → KLMA_90012_OG_M1_misf_G2  (endoplasmic reticulum)

8287. KLMA_90012_OG_M1_ER no real function4
   KLMA_90012_OG_M1_misf_G2 → KLMA_90012_OG_M1_misf_G3  (endoplasmic reticulum)

8288. KLMA 90012 OG M1 GPImisfoldII
   KLMA_90012_OG_M1_misf_G3 → KLMA_90012_OG_M1_misf_G4  (endoplasmic reticulum)

8289. KLMA_90012_OG_M1_Survaliancecplx formation of misfoled protein_Yos9p_Hrd3p_Hrd1p_Usa1p_Der1p
   KLMA_90012_OG_M1_misf_G4 → KLMA_90012_OG_M1_misf_G5  (endoplasmic reticulum)

8290. KLMA_90012_degradation_misfolding_c
   KLMA 90012 misfolding → KLMA 90012 subunit  (cytoplasm)

8291. r_KLMA_90012_subunit_degradation
   70 ATP + 70 H2O + KLMA 90012 subunit → 70 H+ + 70 ADP + 70 phosphate + 5 L-glycine + 5 L-serine + L-glutamate + L-glutamine + L-aspartate + 7 L-alanine + L-asparagine + L-arginine + 2 L-threonine + L-cysteine + 2 L-methionine + 10 L-leucine + 3 L-valine + 6 L-isoleucine + L-lysine + 2 L-proline + 5 L-phenylalanine + L-tyrosine  (cytoplasm)

8292. KLMA 90012 OG M1 cycle accumulation
   KLMA_90012_OG_M1_misf → KLMA_90012_OG_M1_misf2  (endoplasmic reticulum)

8293. KLMA 90012 OG M1 GLOG Golgi O linked manosylation I sec Kre2p ktr1p ktr3p complex
   3 GDP-alpha-D-mannose[Golgi] + KLMA 90012 OG M1[Golgi] → 3 GDP[Golgi] + KLMA 90012 OG M1 GOG G1[Golgi]  (Golgi)

8294. KLMA 90012 OG M1 GLOG Golgi O linked manosylation II sec Mnn1p complex
   2 GDP-alpha-D-mannose[Golgi] + KLMA 90012 OG M1 GOG G1[Golgi] → 2 GDP[Golgi] + KLMA 90012 OG M1 GOG G2[Golgi]  (Golgi)

8295. KLMA_90012_OG_M1_GOG_G2 Mature
   KLMA 90012 OG M1 GOG G2[Golgi] → KLMA 90012 OG M1 GOG G2 mature[Golgi]  (Golgi)

8296. r_KLMA_10005_SP_degradation
   27 ATP + 27 H2O + KLMA 10005 sp → 27 H+ + 27 ADP + 27 phosphate + 2 L-glycine + 7 L-serine + L-glutamine + L-aspartate + 3 L-alanine + L-methionine + 2 L-leucine + L-valine + 2 L-lysine + L-histidine  (cytoplasm)

8297. r_KLMA_10009_SP_degradation
   27 ATP + 27 H2O + KLMA 10009 sp → 27 H+ + 27 ADP + 27 phosphate + 3 L-serine + 3 L-glutamate + 2 L-glutamine + L-aspartate + L-asparagine + L-arginine + L-methionine + 3 L-leucine + 3 L-lysine + L-proline + 2 L-histidine  (cytoplasm)

8298. r_KLMA_10024_SP_degradation
   27 ATP + 27 H2O + KLMA 10024 sp → 27 H+ + 27 ADP + 27 phosphate + 3 L-serine + L-glutamate + 2 L-glutamine + 2 L-aspartate + L-asparagine + L-arginine + 2 L-threonine + L-tryptophan + L-methionine + L-leucine + 2 L-valine + 2 L-isoleucine + L-lysine + L-proline  (cytoplasm)

8299. r_KLMA_10032_SP_degradation
   27 ATP + 27 H2O + KLMA 10032 sp → 27 H+ + 27 ADP + 27 phosphate + 2 L-glycine + 2 L-serine + L-glutamate + L-aspartate + L-alanine + 2 L-arginine + L-threonine + L-methionine + 2 L-leucine + 4 L-valine + L-isoleucine + 2 L-lysine + L-phenylalanine  (cytoplasm)

8300. r_KLMA_10053_SP_degradation
   27 ATP + 27 H2O + KLMA 10053 sp → 27 H+ + 27 ADP + 27 phosphate + 2 L-glycine + 3 L-serine + 2 L-glutamate + L-glutamine + L-aspartate + 2 L-alanine + 2 L-asparagine + 2 L-arginine + L-methionine + 2 L-valine + L-proline + L-phenylalanine + L-tyrosine  (cytoplasm)

8301. r_KLMA_10078_SP_degradation
   27 ATP + 27 H2O + KLMA 10078 sp → 27 H+ + 27 ADP + 27 phosphate + L-glycine + L-glutamate + L-glutamine + L-alanine + L-asparagine + 3 L-arginine + 2 L-threonine + L-tryptophan + L-methionine + 2 L-valine + L-proline + 2 L-phenylalanine + 4 L-tyrosine  (cytoplasm)

8302. r_KLMA_10102_subunit_degradation
   604 ATP + 604 H2O + KLMA 10102 subunit → 604 H+ + 604 ADP + 604 phosphate + 28 L-glycine + 43 L-serine + 17 L-glutamate + 10 L-glutamine + 16 L-aspartate + 29 L-alanine + 25 L-asparagine + 13 L-arginine + 31 L-threonine + 8 L-cysteine + 2 L-tryptophan + 16 L-methionine + 52 L-leucine + 24 L-valine + 57 L-isoleucine + 21 L-lysine + 15 L-proline + 11 L-histidine + 35 L-phenylalanine + 13 L-tyrosine  (cytoplasm)

8303. r_KLMA_10125_subunit_degradation
   614 ATP + 614 H2O + KLMA 10125 subunit → 614 H+ + 614 ADP + 614 phosphate + 33 L-glycine + 31 L-serine + 25 L-glutamate + 13 L-glutamine + 35 L-aspartate + 28 L-alanine + 26 L-asparagine + 21 L-arginine + 27 L-threonine + 2 L-cysteine + 5 L-tryptophan + 13 L-methionine + 62 L-leucine + 35 L-valine + 20 L-isoleucine + 26 L-lysine + 29 L-proline + 8 L-histidine + 20 L-phenylalanine + 15 L-tyrosine  (cytoplasm)

8304. r_KLMA_10153_subunit_degradation
   1036 ATP + 1036 H2O + KLMA 10153 subunit → 1036 H+ + 1036 ADP + 1036 phosphate + 68 L-glycine + 59 L-serine + 48 L-glutamate + 28 L-glutamine + 47 L-aspartate + 68 L-alanine + 37 L-asparagine + 32 L-arginine + 53 L-threonine + 9 L-cysteine + 9 L-tryptophan + 19 L-methionine + 70 L-leucine + 41 L-valine + 49 L-isoleucine + 52 L-lysine + 41 L-proline + 17 L-histidine + 33 L-phenylalanine + 18 L-tyrosine  (cytoplasm)

8305. r_KLMA_10163_subunit_degradation
   425 ATP + 425 H2O + KLMA 10163 subunit → 425 H+ + 425 ADP + 425 phosphate + 15 L-glycine + 26 L-serine + 22 L-glutamate + 12 L-glutamine + 18 L-aspartate + 16 L-alanine + 18 L-asparagine + 10 L-arginine + 17 L-threonine + 3 L-cysteine + 7 L-tryptophan + 9 L-methionine + 29 L-leucine + 16 L-valine + 29 L-isoleucine + 29 L-lysine + 15 L-proline + 12 L-histidine + 15 L-phenylalanine + 10 L-tyrosine  (cytoplasm)

8306. r_KLMA_10169_SP_degradation
   27 ATP + 27 H2O + KLMA 10169 sp → 27 H+ + 27 ADP + 27 phosphate + 2 L-glycine + 4 L-serine + 2 L-glutamine + L-alanine + L-asparagine + L-threonine + L-methionine + L-leucine + 4 L-valine + 2 L-isoleucine + 2 L-proline  (cytoplasm)

8307. r_KLMA_10216_SP_degradation
   26 ATP + 26 H2O + KLMA 10216 sp → 26 H+ + 26 ADP + 26 phosphate + L-serine + L-glutamine + 2 L-alanine + L-arginine + L-methionine + 4 L-leucine + 2 L-valine + 2 L-isoleucine + L-proline + 5 L-phenylalanine  (cytoplasm)

8308. r_KLMA_10222_subunit_degradation
   704 ATP + 704 H2O + KLMA 10222 subunit → 704 H+ + 704 ADP + 704 phosphate + 35 L-glycine + 33 L-serine + 33 L-glutamate + 27 L-glutamine + 39 L-aspartate + 35 L-alanine + 17 L-asparagine + 22 L-arginine + 22 L-threonine + 4 L-cysteine + 3 L-tryptophan + 13 L-methionine + 60 L-leucine + 41 L-valine + 36 L-isoleucine + 52 L-lysine + 23 L-proline + 9 L-histidine + 20 L-phenylalanine + 19 L-tyrosine  (cytoplasm)